One subsystem of AGORA2 Staphylococcus aureus PPUKM 377 2009, a genome-scale metabolic model of Staphylococcus aureus PPUKM 377 2009, version 2.01: 11 reactions and 10 genes.

1. acyl-carrier protein synthase, EC 2.7.8.7
   apoprotein + CoA => acyl carrier protein + H+ + adenosine 3,5-bismonophosphate(4-)  (cytosol)
   Genes: C768_RS0109685

2. 3-methyl-2-oxobutanoate hydroxymethyltransferase, EC 2.1.2.11
   3-methyl-2-oxobutanoate + H2O + 5,10-Methylenetetrahydrofolate => 2-Dehydropantoate + 5,6,7,8-Tetrahydrofolate  (cytosol)
   Genes: 1235277.3.2534.peg

3. 2-dehydropantoate 2-reductase, EC 1.1.1.169
   2-Dehydropantoate + H+ + NADPH => NADP+ + (R)-Pantoate  (cytosol)
   Genes: 1235277.3.2376.peg or 1235277.3.2535.peg

4. pantothenate synthase, EC 6.3.2.1
   beta-alanine + ATP + (R)-Pantoate => AMP + H+ + (R)-Pantothenate + Diphosphate  (cytosol)
   Genes: 1235277.3.2533.peg

5. Pantothenate Kinase, EC 2.7.1.33
   ATP + (R)-Pantothenate => D-4-Phosphopantothenate + ADP + H+  (cytosol)
   Genes: 1235277.3.2057_8.peg

6. Phosphopantothenate-Cysteine Ligase, EC 6.3.2.-, 6.3.2.5
   D-4-Phosphopantothenate + ATP + L-cysteine => N-((R)-4-Phosphopantothenoyl)-L-cysteine + AMP + H+ + Diphosphate  (cytosol)
   Genes: C768_RS0105635

7. Phosphopantothenoylcysteine Decarboxylase, EC 4.1.1.36
   N-((R)-4-Phosphopantothenoyl)-L-cysteine + H+ => CO2 + Pantetheine 4-phosphate  (cytosol)
   Genes: 1235277.3.1169.peg

8. Phosphopantetheine Adenylyltransferase (Ec 2.7.7.3)
   ATP + H+ + Pantetheine 4-phosphate => Dephospho-CoA + Diphosphate  (cytosol)
   Genes: 1235277.3.1077_15.peg

9. Dephospho Coenzyme A Kinase, EC 2.7.1.24
   ATP + Dephospho-CoA => ADP + CoA + H+  (cytosol)
   Genes: 1235277.3.1668_12.peg

10. ATP:Pantothenate 4-Phosphotransferase, EC 2.7.1.33
   ATP + pantetheine <=> ADP + H+ + Pantetheine 4-phosphate  (cytosol)
   Genes: 1235277.3.2057_8.peg

11. (R)-4-Phosphopantothenate:L-Cysteine Ligase Ec:6.3.2.5
   D-4-Phosphopantothenate + CTP + L-cysteine => N-((R)-4-Phosphopantothenoyl)-L-cysteine + CMP + H+ + Diphosphate  (cytosol)
   Genes: 1235277.3.1169.peg

Genes: C768_RS0109685, 1235277.3.1668_12.peg, 1235277.3.2376.peg, 1235277.3.2535.peg, 1235277.3.2534.peg, 1235277.3.2533.peg, 1235277.3.2057_8.peg, 1235277.3.1169.peg, C768_RS0105635, 1235277.3.1077_15.peg

Subsystem: CoA synthesis